Peptidoglycan biosynthesis in Streptococcus salivarius (strain JIM8777)
Subsystem of Path2Models BMID000000142064, a genome-scale metabolic model of Streptococcus salivarius (strain JIM8777). It holds 17 reactions and 14 genes.
The model assigns no subsystems; reactions are grouped by the KEGG pathway of their KEGG reaction, so a group may be only a fragment of its pathway. Arrows are two-way because the pipeline did not curate directions.

1. UDP-N-acetylmuramoyl-L-alanyl-D-glutamyl-meso-2,6-diaminoheptanedioate:D-alanyl-D-alanine ligase(ADP-forming), EC 6.3.2.10, 6.3.2.15
   H(+) + UDP-N-acetylmuramoyl-L-alanyl-D-glutamyl-6-carboxy-L-lysyl-D-alanyl-D-alanine + ADP + phosphate <=> UDP-N-acetylmuramoyl-L-alanyl-D-gamma-glutamyl-meso-2,6-diaminoheptanedioate(4-) + ATP + D-alanyl-D-alanine  (intracellular)
   Genes: SALIVA_RS07995 [SALIVA_1630]

2. D-alanine:D-alanine ligase (ADP-forming), EC 6.3.2.4
   H(+) + D-alanyl-D-alanine + ADP + phosphate <=> 2 D-alanine zwitterion + ATP  (intracellular)
   Genes: SALIVA_RS08035 [SALIVA_1639]

3. UDP-N-acetylmuramoyl-L-alanyl-D-glutamyl-L-lysine:alanyl-D-alanine ligase (ADP-forming), EC 6.3.2.10
   H(+) + ADP + UDP-N-acetyl-alpha-D-muramoyl-L-alanyl-gamma-D-glutamyl-L-lysyl-D-alanyl-D-alanine + phosphate <=> ATP + D-alanyl-D-alanine + UDP-N-acetylmuramoyl-L-alanyl-D-gamma-glutamyl-L-lysine(3-)  (intracellular)
   Genes: SALIVA_RS07995 [SALIVA_1630]

4. UDP-N-acetylmuramoyl-L-alanyl-D-glutamate:L-lysine gamma-ligase (ADP-forming), EC 6.3.2.7
   H(+) + ADP + UDP-N-acetylmuramoyl-L-alanyl-D-gamma-glutamyl-L-lysine(3-) + phosphate <=> ATP + L-lysinium(1+) + UDP-N-acetylmuramoyl-L-alanyl-D-glutamate(4-)  (intracellular)
   Genes: SALIVA_RS01640 [SALIVA_0324]

5. UDP-N-acetylmuramoyl-L-alanyl-D-glutamate:(L)-meso-2,6-diaminoheptanedioate gamma-ligase (ADP-forming), EC 6.3.2.13
   H(+) + UDP-N-acetylmuramoyl-L-alanyl-D-gamma-glutamyl-meso-2,6-diaminoheptanedioate(4-) + ADP + phosphate <=> ATP + meso-2,6-diaminopimelic acid dizwitterion + UDP-N-acetylmuramoyl-L-alanyl-D-glutamate(4-)  (intracellular)
   Genes: murT [SALIVA_0816]

6. UDP-N-acetylmuramoyl-L-alanine:D-glutamate ligase(ADP-forming), EC 6.3.2.9
   H(+) + ADP + phosphate + UDP-N-acetylmuramoyl-L-alanyl-D-glutamate(4-) <=> UDP-N-acetylmuramoyl-L-alaninate(3-) + ATP + D-glutamate  (intracellular)
   Genes: murD [SALIVA_0785]

7. UDP-N-acetylmuramate:L-alanine ligase (ADP-forming), EC 6.3.2.8
   H(+) + UDP-N-acetylmuramoyl-L-alaninate(3-) + ADP + phosphate <=> ATP + L-alanine zwitterion + UDP-N-acetyl-alpha-D-muramate  (intracellular)
   Genes: murC [SALIVA_0239]

8. UDP-N-acetylmuramate:NADP+ oxidoreductase, EC 1.1.1.158
   H(+) + NADH(2-) + UDP-N-acetyl-3-O-(1-carboxylatovinyl)-alpha-D-glucosamine <=> UDP-N-acetyl-alpha-D-muramate + NAD(+)  (intracellular)
   Genes: murB [SALIVA_1586]

9. UDP-N-acetylmuramate:NADP+ oxidoreductase, EC 1.1.1.158
   H(+) + UDP-N-acetyl-3-O-(1-carboxylatovinyl)-alpha-D-glucosamine + NADPH <=> NADP(+) + UDP-N-acetyl-alpha-D-muramate  (intracellular)
   Genes: murB [SALIVA_1586]

10. undecaprenyl-diphosphate phosphohydrolase, EC 3.6.1.27
   H2O + Undecaprenyl diphosphate <=> H(+) + ditrans,octacis-undecaprenyl phosphate + phosphate  (intracellular)
   Genes: SALIVA_RS00905 [SALIVA_0173]

11. UDPMurAc(oyl-L-Ala-D-gamma-Glu-L-Lys-D-Ala-D-Ala):undecaprenyl-phosphate phospho-N-acetylmuramoyl-pentapeptide-transferase, EC 2.7.8.13
   undecaprenyldiphosphonato-N-acetylmuramoyl-L-alanyl-D-gamma-glutamyl-L-lysyl-D-alanyl-D-alanine + UMP(2-) <=> UDP-N-acetyl-alpha-D-muramoyl-L-alanyl-gamma-D-glutamyl-L-lysyl-D-alanyl-D-alanine + ditrans,octacis-undecaprenyl phosphate  (intracellular)
   Genes: mraY [SALIVA_1757]

12. UDP-N-acetylmuramoyl-L-alanyl-gamma-D-glutamyl-meso-2,6-diaminopimeloyl-D-alanyl-D-alanine:undecaprenyl-phosphate phospho-N-acetylmuramoyl-pentapeptide-transferase, EC 2.7.8.13
   UDP-N-acetylmuramoyl-L-alanyl-D-glutamyl-6-carboxy-L-lysyl-D-alanyl-D-alanine + ditrans,octacis-undecaprenyl phosphate <=> N-acetylmuramoyl-L-alanyl-D-glutamyl-meso-2,6-diaminopimelyl-D-alanyl-D-alanine-diphosphoundecaprenol + UMP(2-)  (intracellular)
   Genes: mraY [SALIVA_1757]

13. UDP-N-acetyl-D-glucosamine:undecaprenyl-diphospho-N-acetylmuramoyl-L-alanyl-gamma-D-glutamyl-meso-2,6-diaminopimeloyl-D-alanyl-D-alanine 4-beta-N-acetylglucosaminlytransferase, EC 2.4.1.227
   H(+) + N-acetylmuramoyl-L-alanyl-D-glutamyl-meso-2,6-diaminopimelyl-D-alanyl-D-alanine-diphosphoundecaprenyl-N-acetylglucosamine + UDP <=> N-acetylmuramoyl-L-alanyl-D-glutamyl-meso-2,6-diaminopimelyl-D-alanyl-D-alanine-diphosphoundecaprenol + UDP-N-acetyl-alpha-D-glucosamine(2-)  (intracellular)
   Genes: SALIVA_RS03840 [SALIVA_0786]

14. Phosphoenolpyruvate:UDP-N-acetyl-D-glucosamine 1-carboxyvinyl-transferase, EC 2.5.1.7
   UDP-N-acetyl-alpha-D-glucosamine(2-) + phosphoenolpyruvate <=> UDP-N-acetyl-3-O-(1-carboxylatovinyl)-alpha-D-glucosamine + phosphate  (intracellular)
   Genes: murA [SALIVA_0978] or SALIVA_RS07925 [SALIVA_1616]

15. UDP-N-acetyl-D-glucosamine:N-acetyl-alpha-D-muramyl(oyl-L-Ala-gamma-D-Glu-L-Lys-D-Ala-D-Ala)-diphosphoundecaprenol 4-beta-N-acetylglucosaminlytransferase, EC 2.4.1.227
   H(+) + undecaprenyldiphosphonato-N-acetyl-(N-acetylglucosaminyl)muramoyl-L-alanyl-gamma-D-glutamyl-L-lysyl-D-alanyl-D-alanine + UDP <=> undecaprenyldiphosphonato-N-acetylmuramoyl-L-alanyl-D-gamma-glutamyl-L-lysyl-D-alanyl-D-alanine + UDP-N-acetyl-alpha-D-glucosamine(2-)  (intracellular)
   Genes: SALIVA_RS03840 [SALIVA_0786]

16. L-alanyl-tRNA:undecaprenyl-diphospho-N-acetylmuramoyl-(N-acetylglucosamine)-L-alanyl-gamma-D-glutamyl-L-lysyl-(L-alanyl)-D-alanyl-D-alanine alanyltransferase, EC 2.3.2.-
   Undecaprenyl-diphospho-N-acetylmuramoyl-(N-acetylglucosamine)-L-alanyl-gamma-D-glutamyl-L-lysyl-(L-alanyl-L-alanyl)-D-alanyl-D-alanine + tRNA(Ala) <=> Undecaprenyl-diphospho-N-acetylmuramoyl-(N-acetylglucosamine)-L-alanyl-gamma-D-glutamyl-L-lysyl-(L-alanyl)-D-alanyl-D-alanine + Ala-tRNA(Ala)  (intracellular)
   Genes: SALIVA_RS03015 [SALIVA_0611]

17. L-alanyl-tRNA:undecaprenyl-diphospho-N-acetylmuramoyl-(N-acetylglucosamine)-L-alanyl-gamma-D-glutamyl-L-lysyl-D-alanyl-D-alanine N6-alanyltransferase, EC 2.3.2.10
   undecaprenyldiphosphonato-N-acetyl-(N-acetylglucosaminyl)muramoyl-L-alanyl-gamma-D-glutamyl-L-lysyl-D-alanyl-D-alanine + Ala-tRNA(Ala) <=> Undecaprenyl-diphospho-N-acetylmuramoyl-(N-acetylglucosamine)-L-alanyl-gamma-D-glutamyl-L-lysyl-(L-alanyl)-D-alanyl-D-alanine + tRNA(Ala)  (intracellular)
   Genes: SALIVA_RS04855 [SALIVA_0993]